One subsystem of Generic genome-scale metabolic model of Homo sapiens (QuantitativeBiology/ai-hackathon-humangem), a genome-scale metabolic model of Homo sapiens: 8 reactions and 6 genes.

1. L-carnitine to L-carnitine conversion
   L-carnitine [cytosol] + malonyl-carnitine [peroxisome] <=> L-carnitine [peroxisome] + malonyl-carnitine [cytosol]
   Evidence: PMID 14598172, 18406340, 6361812, 8132483, 1735445, 1988962, 2351134, 2355017, 7892212
   MetaNetX MNXR105420

2. palmitoyl-CoA:L-carnitine O-palmitoyltransferase, EC 2.3.1.21
   CoA + malonyl-carnitine <=> L-carnitine + malonyl-CoA  (peroxisome)
   Genes: CPT1A or CPT1C or CPT1B
   Evidence: PMID 1735445, 1988962, 2355017, 6361812, 7892212
   MetaNetX MNXR157400

3. carnitine O-acetyltransferase (L-carnitine), EC 2.3.1.-
   L-carnitine [cytosol] + O-acetylcarnitine [peroxisome] <=> L-carnitine [peroxisome] + O-acetylcarnitine [cytosol]
   Genes: CRAT
   Evidence: PMID 14598172, 1735445, 18406340, 1988962, 2351134, 2355017, 6361812, 7892212, 8132483
   MetaNetX MNXR96898

4. Acetyl-CoA:carnitine O-acetyltransferase, EC 2.3.1.7
   CoA + O-acetylcarnitine <=> acetyl-CoA + L-carnitine  (peroxisome)
   Genes: CRAT
   Evidence: PMID 2351134, 12562770, 14598172, 2351134, 6361812, 8132483
   Rhea 21136; KEGG R02396; MetaNetX MNXR190198

5. solute carrier (L-carnitine)
   L-carnitine [cytosol] + L-octanoylcarnitine [peroxisome] <=> L-carnitine [peroxisome] + L-octanoylcarnitine [cytosol]
   Genes: SLC25A20
   Evidence: PMID 14598172, 18406340, 6361812, 8132483, 1735445, 1988962, 2351134, 2355017, 7892212
   MetaNetX MNXR105416

6. Octanoyl-CoA:L-carnitine O-octanoyltransferase, EC 2.3.1.137
   CoA + L-octanoylcarnitine <=> L-carnitine + octanoyl-CoA  (peroxisome)
   Genes: CROT
   Evidence: PMID 1735445, 1988962, 2355017, 6361812, 7892212
   Rhea 17177; KEGG R03779; MetaNetX MNXR190756

7. solute carrier (L-carnitine)
   L-carnitine [cytosol] + O-propanoylcarnitine [peroxisome] <=> L-carnitine [peroxisome] + O-propanoylcarnitine [cytosol]
   Genes: SLC25A20
   MetaNetX MNXR190832

8. carnitine O-acetyltransferase (O-propanoylcarnitine), EC 2.3.1.137
   CoA + O-propanoylcarnitine <=> L-carnitine + propanoyl-CoA  (peroxisome)
   Genes: CRAT
   Evidence: PMID 2351134, 12562770
   MetaNetX MNXR190750

Genes: CPT1A, CPT1C, CPT1B, CRAT, SLC25A20, CROT

Subsystem: Carnitine shuttle (peroxisomal)